One subsystem of AGORA2 Enterococcus faecium E1630, a genome-scale metabolic model of Enterococcus faecium E1630, version 2.01: 3 reactions and 4 genes.

- 2 H+ + 2 superoxide → Hydrogen peroxide + O2 in the cytosol. Superoxide Dismutase (EC 1.15.1.1), encoded by OIU_RS16215.
- Hydrogen peroxide + Reduced thioredoxin → 2 H2O + Oxidized thioredoxin in the cytosol. hydrogen peroxide reductase (thioredoxin) (EC 1.11.1.7), encoded by OIU_RS08845 or OIU_RS18900.
- 2 Hydrogen peroxide → 2 H2O + O2 in the cytosol. Hydrogen-Peroxide:Hydrogen-Peroxide Oxidoreductase Ec:1.11.1.6, encoded by OIU_RS14460.

Subsystem: ROS detoxification